Quorum sensing - Staphylococcus aureus subsp. aureus N315 (MRSA/VSSA)
KEGG pathway sau02024
Organism: Staphylococcus aureus subsp. aureus N315 (MRSA/VSSA) (Prokaryotes > Bacteria > Bacilli > Staphylococcus)
Derived from the reference map by orthology, which does not show that the pathway is active here.
Class: Cellular Processes > Cellular community - prokaryotes

Quorum sensing (QS) is a regulatory system that allows bacteria to share information about cell density and adjust gene expression accordingly. All QS bacteria produce and release chemical signal molecules called autoinducers (AIs) that increase in concentration as a function of cell density. The most commonly studied AIs belong to one of the following three categories: acylated homoserine lactones, also referred to as AI-1, used by Gram-negative bacteria; peptide signals, used by Gram-positive bacteria; and AI-2, used by both Gram-negative and Gram-positive bacteria. QS can be divided into at least 4 steps: production of AIs by the bacterial cell; release of AIs, either actively or passively, into the surrounding environment; recognition of AIs by specific receptors; and leading to changes in gene regulation once they exceed a threshold concentration. The processes controlled by QS include virulence, competence, conjugation, antibiotic production, motility, sporulation, and biofilm formation.

Interactions and regulation (reference wiring, genes placed by orthology):
Key: -> activation, -| inhibition, => induced expression, =| repressed expression, --- binding, -+- dissociation, ..> indirect effect, -/- lost interaction, ... state change.
agrD is linked to agrC via AIP-1/AIP-2/AIP-3
luxS is linked to R-THMF (relation type not given)
agrB is linked to agrC via GBAP

Genes:
luxS (SA1936): autoinducer-2 production protein LuxS [K07173; EC 4.4.1.21]
ORFID:SA1145 (SA1145): hypothetical protein, similar to host factor-1 [K03666]
ORFID:SA1199 (SA1199): hypothetical protein, similar to anthranilate synthase component I [K01657; EC 4.1.3.27]
trpG (SA1200): anthranilate synthase component II [K01658; EC 4.1.3.27]
kdpE(SCCmec) (SA0066): ORFID:SA0066; hypothetical protein, similar to kdp operon transcriptional regulatory protein [K07667]
kdpE (SA1883): KDP operon transcriptional regulatory protein KdpE [K07667]
ORFID:SA0226 (SA0226): hypothetical protein, similar to acid-CoA ligase [K01897; EC 6.2.1.3]
ribD (SA1589): riboflavin specific deaminase [K11752; EC 3.5.4.26, 1.1.1.193]
SA0574: conserved hypothetical protein [K09936]
agrD (SAS066): AgrD protein [K07800]
agrB (SA1842): accessory gene regulator [K07813]
agrC (SA1843): accessory gene regulator [K07706; EC 2.7.13.3]
